One subsystem of iEcE24377_1341 (pascalaldo/bigg_models_data), a genome-scale metabolic model of an organism or community that the file does not name: 173 reactions.
The model file names no subsystems; reactions are grouped by the subsystem or pathway that their identifiers have in BiGG, VMH, KEGG or MetaCyc, so a group may be only a fragment of its pathway.

Boundary reactions, cytosol, leaves the system: 5'-deoxyribose; S-Adenosyl-4-methylthio-2-oxobutanoate.
Boundary reactions, extracellular space, leaves the system: 1,5-Diaminopentane; 2-Dehydro-3-deoxy-D-gluconate; 4-Aminobutanoate; 4-Hydroxyphenylacetaldehyde; Acetate; Acetoacetate; Acetaldehyde; N-Acetyl-D-galactosamine; N-Acetyl-D-glucosamine; N-Acetyl-D-mannosamine; N-Acetylneuraminate; Adenine; Adenosine; Adenosylcobalamin; 2-Oxoglutarate; D-Alanyl-D-alanine; Allantoin; AMP; Arbutin; arsenite; Biotin; Butyrate (n-C4:0); butanesulfonate; Cobinamide; Cadmium; Cys-Gly; Choline; N,N'-diacetylchitobiose; Citrate; CMP; L-Carnitine; Cytosine; Cyanate; Cytidine; Deoxycytidine; Dodecanoate (n-C12:0); Deoxyguanosine; Deoxyinosine; Dimethyl sulfide; Dimethyl sulfoxide; Dopamine; dTMP; Deoxyuridine; Ethanolamine; ethanesulfonate; Ethanol; Formaldehyde; Ferrichrome; Formate; D-Fructose; D-Fructuronate; Fumarate; D-Glucose 6-phosphate; D-Galactose; Galactitol; D-Galacturonate; D-Glucosamine; gamma-butyrobetaine; D-Gluconate; D-Glucarate; D-Glucuronate; Glycine; Glycine betaine; Glycerol; Glycerol 3-phosphate; Glycolate; Guanosine; Oxidized glutathione; Reduced glutathione; GTP; Guanine; H2; Hydrogen peroxide; Hydrogen sulfide; Hexadecanoate (n-C16:0); Hg2+; Hypoxanthine; Indole; myo-Inositol; Inosine; Isethionic acid; Lactose; Maltose; Maltohexaose; Maltotriose; D-Mannose; D-Mannose 6-phosphate; Melibiose; Methanol; D-Mannitol; methanesulfonate; Nitrous oxide; Nicotinate; NMN; Nitric oxide; Nitrite; Nitrate; octadecanoate (n-C18:0); octadecenoate (n-C18:1); Ornithine; Orotate; Phenethylamine; Protoheme; Propionate (n-C3:0); Propanal; Phenylpropanoate; Phosphonate; Putrescine; Pyridoxamine; Pyridoxal; Pyridoxine; Pyruvate; L-Rhamnose; Shikimate; Sulfite; Spermidine; Succinate; Sucrose; sulfoacetate; Taurine; Thiamin; Thymine; Thymidine; trimethylamine; Trimethylamine N-oxide; Trehalose; Thiosulfate; tetradecanoate (n-C14:0); Tyramine; Uracil; Urea; Uridine; Xanthine; Xanthosine; 4-Hydroxyphenylacetate; 4-Aminobenzoate; cis-Aconitate; Tetrathionate; Oxaloacetate; 2-Deoxy-D-ribose; Diacetyl; (R,R)-2,3-Butanediol; cellobiose; Benzoate; 1,3-Propanediol; Phenylacetic acid; Salicin; D Galactosamine; Raffinose.
Boundary reactions, extracellular space, both ways: Calcium; Cob(I)alamin; Chloride; CO2; Co2+; Cu2+; Fe2+; Fe3+; H+; H2O; potassium; magnesium; Mn2+; Molybdate; Sodium; Ammonium; nickel; O2; Phosphate; Selenate; Sulfate; Zinc.

Subsystem: Exchange/demand reaction